Organism: Bos taurus
Category: Metabolite Pathway / Metabolic
Propagated by homology from SMP0016594

## Summary
A triglyceride (TG, triacylglycerol, TAG, or triacylglyceride) is an ester derived from glycerol and three fatty acids. Triglycerides are the main constituents of body fat in humans and other animals, as well as vegetable fat. They are also present in the blood to enable the bidirectional transference of adipose fat and blood glucose from the liver, and are a major component of human skin oils. (Wikipedia) De novo biosynthesis of triglycerides is also known as the phosphatidic acid pathway, and it is mainly associated with the liver and adipose tissue. All membrane-localized enzymes are coloured dark green in the image. First, dihydroxyacetone phosphate (or glycerone phosphate) from glycolysis is used by the cytosolic enzyme glycerol-3-phosphate dehydrogenase [NAD(+)] to synthesize sn-glycerol 3-phosphate. Second, the mitochondrial outer membrane enzyme glycerol-3-phosphate acyltransferase esterifies an acyl-group to the sn-1 position of sn-glycerol 3-phosphate to form 1-acyl-sn-glycerol 3-phosphate (lysophosphatidic acid or LPA). The next three steps are localized to the endoplasmic reticulum membrane. The enzyme 1-acyl-sn-glycerol-3-phosphate acyltransferase converts LPA into phosphatidic acid (1,2-diacyl-sn-glycerol 3-phosphate) by esterifying an acyl-group to the sn-2 position of the glycerol backbone. Next, magnesium-dependent phosphatidate phosphatase catalyzes the conversion of phosphatidic acid into diacylglycerol. Last, the enzyme diacylglycerol O-acyltransferase synthesizes triacylglycerol from diacylglycerol and a fatty acyl-CoA.

## Reactions among these elements
1. Dihydroxyacetone phosphate + NADH => Glycerol 3-phosphate + NAD; enzyme: Glycerol-3-phosphate dehydrogenase [NAD(+)], cytoplasmic (GPD1)
2. Tetradecanoyl-CoA  + Glycerol 3-phosphate => Coenzyme A + LysoPA(14:0/0:0); enzyme: Glycerol-3-phosphate acyltransferase (GNPAT), glycerol-3-phosphate acyltransferase
3. LysoPA(14:0/0:0) + Nervonoyl-CoA => Coenzyme A + PA(14:0/24:1(15Z)); enzyme: 1-Acyl-sn-glycerol-3-phosphate acyltransferase (AGPAT1)
4. PA(14:0/24:1(15Z)) + Water => DG(14:0/24:1(15Z)/0:0) + Phosphate; enzyme: Phosphatidate phosphatase
5. DG(14:0/24:1(15Z)/0:0) + Stearidonoyl-CoA => TG(14:0/24:1(15Z)/18:4(6Z,9Z,12Z,15Z)) + Coenzyme A; enzyme: Diacylglycerol O-acyltransferase

## Proteins
Glycerol-3-phosphate dehydrogenase [NAD(+)], cytoplasmic (GPD1, Q5EA88)

## Metabolites
Coenzyme A; DG(14:0/24:1(15Z)/0:0); Dihydroxyacetone phosphate; Glycerol 3-phosphate; Hydrogen Ion; LysoPA(14:0/0:0); NAD; NADH; Nervonoyl-CoA; PA(14:0/24:1(15Z)); Phosphate; Stearidonoyl-CoA; Tetradecanoyl-CoA ; TG(14:0/24:1(15Z)/18:4(6Z,9Z,12Z,15Z)); Water

## References
PMID 16305752, PMID 16276094, PMID 11860120, PMID 19393038, PMID 11827942, PMID 12077321

Pathway: De Novo Triacylglycerol Biosynthesis TG(14:0/24:1(15Z)/18:4(6Z,9Z,12Z,15Z)) (SMP0151217, PW152886)